Sulfur relay system - Leisingera sp. NJS201
KEGG pathway lev04122
Organism: Leisingera sp. NJS201 (Prokaryotes > Bacteria > Alphaproteobacteria > Leisingera)
Derived from the reference map by orthology, which does not show that the pathway is active here.
Class: Genetic Information Processing > Folding, sorting and degradation

Ubiquitin and ubiquitin-like proteins (Ubls) are signalling messengers that control many cellular functions, such as cell proliferation, apoptosis, and DNA repair. It is suggested that Ub-protein modification evolved from prokaryotic sulfurtransfer systems. Molybdenum cofactor (Moco) and thiamin are sulfur-containing cofactors whose biosynthesis includes a key sulfur transfer step that uses unique sulfur carrier proteins, MoaD and ThiS. Ubiquitin, MoaD, and ThiS are all structurally related proteins whose C-termini are activated through adenylation by homologous E1-like enzymes. s2T biosynthesis may share similar chemistry with Moco and thiamin synthesis. In Saccharomyces cerevisiae, Urm1 and Uba4 function as part of a ubl protein conjugation system, though they have sequence homology to bacterial sulfur-transfer enzymes and the ability to function in sulfur transfer.

Interactions and regulation (reference wiring, genes placed by orthology):
* ETW23_09375 [iscS] activates sseA.
* ETW23_09375 [iscS] activates ETW23_11155 [tusA].
* moaD activates ETW23_16490 [MOCS2B].

Genes:
* ETW23_09375: aminotransferase class V-fold PLP-dependent enzyme [K04487; EC 2.8.1.7]
* sseA (ETW23_02140): 3-mercaptopyruvate sulfurtransferase [K01011; EC 2.8.1.1, 2.8.1.2]
* ETW23_11155: sulfurtransferase TusA family protein [K04085; EC 2.8.1.-]
* ETW23_16490: molybdenum cofactor biosynthesis protein MoaE [K03635; EC 2.8.1.12]
* moaA (ETW23_06720): GTP 3',8-cyclase MoaA [K03639; EC 4.1.99.22]
* moaD (ETW23_16495): molybdopterin converting factor subunit 1 [K03636]
* moaC (ETW23_10100): cyclic pyranopterin monophosphate synthase MoaC [K03637; EC 4.6.1.17]
* moaB (ETW23_16380): molybdenum cofactor biosynthesis protein B [K03638; EC 2.7.7.75]
* thiS (ETW23_06150): sulfur carrier protein ThiS [K03154]
